# Cardiolipin Biosynthesis CL(14:0/16:1(9Z)/16:1(9Z)/18:0) (SMP0200138)

Organism: Homo sapiens
Category: Metabolite Pathway / Metabolic

## Summary
Cardiolipin (CL) is an important component of the inner mitochondrial membrane where it constitutes about 20% of the total lipid composition. It is essential for the optimal function of numerous enzymes that are involved in mitochondrial energy metabolism (Wikipedia). Cardiolipin biosynthesis occurs mainly in the mitochondria, but there also exists an alternative synthesis route for CDP-diacylglycerol that takes place in the endoplasmic reticulum. This second route may supplement this pathway. All membrane-localized enzymes are coloured dark green in the image. First, dihydroxyacetone phosphate (or glycerone phosphate) from glycolysis is used by the cytosolic enzyme glycerol-3-phosphate dehydrogenase [NAD(+)] to synthesize sn-glycerol 3-phosphate. Second, the mitochondrial outer membrane enzyme glycerol-3-phosphate acyltransferase esterifies an acyl-group to the sn-1 position of sn-glycerol 3-phosphate to form 1-acyl-sn-glycerol 3-phosphate (lysophosphatidic acid or LPA). Third, the enzyme 1-acyl-sn-glycerol-3-phosphate acyltransferase converts LPA into phosphatidic acid (PA or 1,2-diacyl-sn-glycerol 3-phosphate) by esterifying an acyl-group to the sn-2 position of the glycerol backbone. PA is then transferred to the inner mitochondrial membrane to continue cardiolipin synthesis. Fourth, magnesium-dependent phosphatidate cytidylyltransferase catalyzes the conversion of PA into CDP-diacylglycerol. Fifth, CDP-diacylglycerol--glycerol-3-phosphate 3-phosphatidyltransferase synthesizes phosphatidylglycerophosphate (PGP). Sixth, phosphatidylglycerophosphatase and protein-tyrosine phosphatase dephosphorylates PGP to form phosphatidylglycerol (PG). Last, cardiolipin synthase catalyzes the synthesis of cardiolipin by transferring a phosphatidyl group from a second CDP-diacylglycerol to PG. It requires a divalent metal cation cofactor.

## Proteins
Glycerol-3-phosphate dehydrogenase [NAD(+)], cytoplasmic (GPD1, P21695); 1-Acyl-sn-glycerol-3-phosphate acyltransferase epsilon (AGPAT5, Q9NUQ2); Phosphatidate cytidylyltransferase 2 (CDS2, O95674); CDP-diacylglycerol--glycerol-3-phosphate 3-phosphatidyltransferase, mitochondrial (PGS1, Q32NB8); Phosphatidylglycerophosphatase and protein-tyrosine phosphatase 1 (PTPMT1, Q8WUK0); Cardiolipin synthase (CRLS1, Q9UJA2); Glycerol-3-phosphate acyltransferase

## Genes in the diagram
GPAM

## Metabolites
CDP-DG(14:0/16:1(9Z)); CDP-DG(16:1(9Z)/18:0); CL(14:0/16:1(9Z)/16:1(9Z)/18:0); Coenzyme A; Cytidine monophosphate; Cytidine triphosphate; Dihydroxyacetone phosphate; Glycerol 3-phosphate; Hydrogen Ion; LysoPA(14:0/0:0); NAD; NADH; PA(14:0/16:1(9Z)); Palmitoleyl-CoA; PG(16:0/16:0); PGP(14:0/16:1(9Z)); Phosphate; Pyrophosphate; Tetradecanoyl-CoA ; Water

## Reactions among these elements
1. Dihydroxyacetone phosphate + NADH => Glycerol 3-phosphate + NAD; catalyst: Glycerol-3-phosphate dehydrogenase [NAD(+)], cytoplasmic (GPD1)
2. CDP-DG(14:0/16:1(9Z)) + Glycerol 3-phosphate => PGP(14:0/16:1(9Z)) + Cytidine monophosphate; catalyst: CDP-diacylglycerol--glycerol-3-phosphate 3-phosphatidyltransferase, mitochondrial
3. Tetradecanoyl-CoA  + Glycerol 3-phosphate => Coenzyme A + LysoPA(14:0/0:0); catalyst: Glycerol-3-phosphate acyltransferase (GPAM), glycerol-3-phosphate acyltransferase
4. LysoPA(14:0/0:0) + Palmitoleyl-CoA => Coenzyme A + PA(14:0/16:1(9Z)); catalyst: 1-Acyl-sn-glycerol-3-phosphate acyltransferase epsilon

## References
PMID 16678169, PMID 21173190, PMID 22409430, PMID 18238778, PMID 24549054, PMID 7772607, PMID 14702039, PMID 17974005